One subsystem of Path2Models BMID000000140502, a genome-scale metabolic model of Streptococcus thermophilus (strain ATCC BAA-491 / LMD-9): 6 reactions and 11 genes.
The model assigns no subsystems; reactions are grouped by the KEGG pathway of their KEGG reaction, so a group may be only a fragment of its pathway. Arrows are two-way because the pipeline did not curate directions.

reaction | equation | compartment | EC | gene rule | PMID
UDP-N-acetylmuramoyl-L-alanine:D-glutamate ligase(ADP-forming) | H(+) + ADP + phosphate + UDP-N-acetylmuramoyl-L-alanyl-D-glutamate(4-) <=> UDP-N-acetylmuramoyl-L-alaninate(3-) + ATP + D-glutamate | intracellular | 6.3.2.9 | STER_0773 or MetaCyc_GJ9F_773_MONOMER | -
glutamate racemase | L-glutamate <=> D-glutamate | intracellular | 5.1.1.3 | STER_0302 or MetaCyc_GJ9F_302_MONOMER | -
UDP-N-acetylmuramate:L-alanine ligase (ADP-forming) | H(+) + UDP-N-acetylmuramoyl-L-alaninate(3-) + ADP + phosphate <=> ATP + L-alanine zwitterion + UDP-N-acetyl-alpha-D-muramate | intracellular | 6.3.2.8 | STER_0286 or MetaCyc_GJ9F_286_MONOMER | -
L-Glutamine amidohydrolase | H2O + L-glutamine zwitterion <=> NH4(+) + L-glutamate | intracellular | 1.4.1.13, 1.4.7.1, 3.5.1.2, 3.5.1.38, 4.3.3.6, 6.3.5.4, 6.3.5.5 | STER_1751 or MetaCyc_GJ9F_558_MONOMER or MetaCyc_GJ9F_559_MONOMER | -
L-Glutamate:NADP+ oxidoreductase (deaminating) | H2O + NADP(+) + L-glutamate <=> H(+) + NH4(+) + 2-oxoglutarate + NADPH | intracellular | 1.4.1.13, 1.4.1.2, 1.4.1.3, 1.4.1.4 | STER_0467 or MetaCyc_GJ9F_467_MONOMER | -
L-glutamate:NAD+ oxidoreductase (deaminating) | H2O + NAD(+) + L-glutamate <=> H(+) + NADH(2-) + NH4(+) + 2-oxoglutarate | intracellular | 1.4.1.2, 1.4.1.3, 1.4.1.4 | STER_0467 | -

Subsystem: D-Glutamine and D-glutamate metabolism